One subsystem of 1382920.3 (emmamglass/Bacterial_Pathogens_GENRE_Database), a genome-scale metabolic model of Helicobacter pylori oki102: 19 reactions and 12 genes.
The model file names no subsystems; reactions are grouped by the subsystem or pathway that their identifiers have in BiGG, VMH, KEGG or MetaCyc, so a group may be only a fragment of its pathway.
Gene identifiers with a prefix, such as hpyb:HPOKI102_03730, appear to be sequence matches in KEGG and can belong to other species.

1. R08588, EC 1.21.-.-
   Dehypoxanthine futalosine -> Cyclic de-hypoxanthine futalosine + 2 H+  (cytosol)
   Genes: hpyb:HPOKI102_03730 or saf:SULAZ_1656

2. R08774, EC 2.1.1.201
   2-Polyprenyl-6-methoxy-1,4-benzoquinone + S-Adenosyl-L-methionine <-> 2-Polyprenyl-3-methyl-6-methoxy-1,4-benzoquinone + S-Adenosyl-homocysteine + H+  (cytosol)
   Genes: ccha:ELD05_13145 or hcn:HPB14_07135

3. S-Adenosyl-L-Methione:Demethylmenaquinone Methyltransferase, EC 2.1.1.163
   2dmmq7 + S-Adenosyl-L-methionine <-> mql7 + S-Adenosyl-homocysteine + H+  (cytosol)
   Genes: ccha:ELD05_13145 or hcn:HPB14_07135

4. S-adenosyl-L-methione:demethylmenaquinol methyltransferase, EC 2.1.1.163
   Demethylmenaquinol + S-Adenosyl-L-methionine <-> Menaquinol + S-Adenosyl-homocysteine + H+  (cytosol)
   Genes: ccha:ELD05_13145 or hcn:HPB14_07135

5. R05614, EC 2.1.1.64
   2-Octaprenyl-3-methyl-5-hydroxy-6-methoxy-1,4-benzoquinone + S-Adenosyl-L-methionine <-> Ubiquinone-8 + S-Adenosyl-homocysteine + 3 H+  (cytosol)
   Genes: tig:THII_0670

6. S-Adenosyl-L-Methionine:3-(All-Trans-Octaprenyl)Benzene-1,2-Diol 2-O-Methyltransferase, EC 2.1.1.222
   2-Octaprenyl-6-hydroxyphenol + S-Adenosyl-L-methionine <-> 2-Octaprenyl-6-methoxyphenol + S-Adenosyl-homocysteine + H+  (cytosol)
   Genes: tig:THII_0670

7. S-Adenosyl-L-Methionine:3-Polyprenylcatechol 1-O-Methyltransferase;, EC 2.1.1.-, 2.1.1.222
   3-Polyprenylcatechol + S-Adenosyl-L-methionine <-> 2-Polyprenyl-6-methoxyphenol + S-Adenosyl-homocysteine + H+  (cytosol)
   Genes: tig:THII_0670

8. R08781, EC 2.1.1.114, 2.1.1.64
   2-Polyprenyl-3-methyl-5-hydroxy-6-methoxy-1,4-benzoquinone + S-Adenosyl-L-methionine <-> S-Adenosyl-homocysteine + Q  (cytosol)
   Genes: tig:THII_0670

9. Nadh:Menaquinone Oxidoreductase, EC 1.6.5.2
   NADH + H+ + mql7 <-> NAD + Menaquinol  (cytosol)
   Genes: nfl:COO91_09406

10. rxn03397_c, EC 2.1.1.201
   2-Octaprenyl-6-methoxy-1,4-benzoquinone + S-Adenosyl-L-methionine -> 2-Octaprenyl-3-methyl-6-methoxy-1,4-benzoquinone + S-Adenosyl-homocysteine + H+  (cytosol)
   Genes: ccha:ELD05_13145 or hcn:HPB14_07135

11. rxn04674, EC 2.1.1.163
   Demethylphylloquinone + S-Adenosyl-L-methionine -> Vitamin K1 + S-Adenosyl-homocysteine + H+  (cytosol)
   Genes: ccha:ELD05_13145 or hcn:HPB14_07135

12. Nadh:Phylloquinone Oxidoreductase, EC 1.6.5.2
   Vitamin K1 + AH2 <-> Phytonadiol + A  (cytosol)
   Genes: nfl:COO91_09406

13. 4-hydroxy-3-polyprenylbenzoate carboxy-lyase, EC 4.1.1.-
   2-Polyprenylphenol + CO2 <-> 4-Hydroxy-3-polyprenylbenzoate + H+  (cytosol)
   Genes: hpyb:HPOKI102_05555 or heq:HPF32_1363

14. Polyisopentenylpyrolinate:4-hydroxybenzoate nonaprenyltransferase, EC 2.5.1.-, 2.5.1.39
   Polyprenyl diphosphate + 4-Hydroxybenzoate <-> PPi + H+ + 4-Hydroxy-3-polyprenylbenzoate  (cytosol)
   Genes: hpyb:HPOKI102_00460

15. 4-Hydroxybenzoyl-CoA hydrolase, EC 3.1.2.23
   4-Hydroxybenzoyl-CoA + H2O -> 4-Hydroxybenzoate + CoA + H+  (cytosol)
   Genes: ebh:BSEPE_1076

16. All-Trans-Octaprenyl-Diphosphate:4-Hydroxybenzoate 3-Octaprenyltransferase, EC 2.5.1.-, 2.5.1.39
   4-Hydroxybenzoate + Farnesylfarnesylgeraniol -> PPi + H+ + 3-Octaprenyl-4-hydroxybenzoate  (cytosol)
   Genes: hpyb:HPOKI102_00460

17. RXN-2562, EC 2.1.1.95
   delta-Tocopherol + S-Adenosyl-L-methionine -> beta-Tocopherol + S-Adenosyl-homocysteine + H+  (cytosol)
   Genes: moc:BB934_00915

18. S-adenosyl-L-methionine:gamma-tocopherol 5-O-methyltransferase, EC 2.1.1.95
   gamma-Tocopherol + S-Adenosyl-L-methionine -> Vitamin E + S-Adenosyl-homocysteine + H+  (cytosol)
   Genes: moc:BB934_00915

19. Tyrosine Transaminase, EC 2.6.1.1, 2.6.1.5, 2.6.1.57
   2-Oxoglutarate + L-Tyrosine <-> L-Glutamate + p-hydroxyphenylpyruvate  (cytosol)
   Genes: hpyb:HPOKI102_03655

Subsystem: Ubiquinone and other terpenoid-quinone biosynthesis